One subsystem of AGORA2 Clostridium perfringens SM101, a genome-scale metabolic model of Clostridium perfringens SM101, version 2.01: 64 reactions and 29 genes.

1. 2,3-Cyclic UMP 3-nucleotidohydrolase, EC 3.1.4.16
   2,3-cyclic UMP(1-) + Water → 3-UMP(2-) + proton  (cytosol)
   Genes: CPR_RS09590 or CPR_RS09595

2. 2,3-Cyclic CMP 3-nucleotidohydrolase, EC 3.1.4.16
   2,3-Cyclic CMP + Water → 3-cmp + proton  (cytosol)
   Genes: CPR_RS09590 or CPR_RS09595

3. 2,3-Cyclic AMP 3-nucleotidohydrolase, EC 3.1.4.16
   2,3-Cyclic AMP + Water → 3-AMP(2-) + proton  (cytosol)
   Genes: CPR_RS09590 or CPR_RS09595

4. 2,3-Cyclic GMP 3-nucleotidohydrolase, EC 3.1.4.16
   2,3-Cyclic GMP + Water → 3-GMP + proton  (cytosol)
   Genes: CPR_RS09595 or CPR_RS09590

5. Adenylate Kinase, EC 2.7.4.3
   AMP + ATP ⇌ 2 ADP  (cytosol)
   Genes: 289380.15.2311_17.peg

6. adenylate kinase (Inorganic triphosphate), EC 2.7.4.3
   AMP + triphosphate(5-) ⇌ ADP + Diphosphate  (cytosol)
   Genes: CPR_RS11900

7. Adentylate Kinase (GTP), EC 2.7.4.10, 2.7.4.4
   AMP + GTP ⇌ ADP + GDP  (cytosol)
   Genes: 289380.15.2311_17.peg

8. ADPribose Diphosphatase, EC 3.6.1.13
   ADPribose + Water → AMP + 2 proton + alpha-D-Ribose 5-phosphate  (cytosol)
   Genes: CPR_RS08900

9. Adenylosuccinate Synthase, EC 6.3.4.4
   L-aspartate + GTP + IMP → N6-(1,2-Dicarboxyethyl)-AMP + GDP + 2 proton + hydrogenphosphate  (cytosol)
   Genes: 289380.15.2553.peg

10. 3, 5-Bisphosphate Nucleotidase, EC 3.1.3.7, 3.1.3.97
   Water + adenosine 3,5-bismonophosphate(4-) → AMP + hydrogenphosphate  (cytosol)

11. ATPcytidine 5-Phosphotransferase, EC 2.7.1.213, 2.7.1.48
   ATP + Cytidine → ADP + CMP + proton  (cytosol)
   Genes: CPR_RS08705 or CPR_RS06745

12. cytidine kinase (GTP), EC 2.7.1.213, 2.7.1.48
   Cytidine + GTP → CMP + GDP + proton  (cytosol)
   Genes: CPR_RS08705 or CPR_RS06745

13. Cytidylate Kinase (CMP), EC 2.7.4.14, 2.7.4.25
   ATP + CMP ⇌ ADP + CDP  (cytosol)
   Genes: CPR_RS05800

14. adenylate kinase (CTP)
   AMP + CTP ⇌ ADP + CDP  (cytosol)
   Genes: 289380.15.2311_17.peg

15. Nucleoside-Diphosphate Kinase (ATP:CDP), EC 2.7.4.6
   ATP + CDP ⇌ ADP + CTP  (cytosol)
   Genes: CPR_RS09700

16. ribonucleoside-triphosphate reductase (CTP), EC 1.17.4.2
   CTP + Reduced thioredoxin → dCTP + Water + Oxidized thioredoxin  (cytosol)
   Genes: CPR_RS12595

17. adenylate kinase (dCTP)
   AMP + dCTP ⇌ ADP + dCDP  (cytosol)
   Genes: 289380.15.2311_17.peg

18. Cytidylate Kinase (dCMP), EC 2.7.4.13, 2.7.4.14, 2.7.4.25
   ATP + dCMP ⇌ ADP + dCDP  (cytosol)
   Genes: CPR_RS05800

19. Nucleoside-Diphosphate Kinase (ATP:dCDP), EC 2.7.4.6
   ATP + dCDP ⇌ ADP + dCTP  (cytosol)
   Genes: CPR_RS09700

20. Ribonucleoside-Diphosphate Reductase (CDP), EC 1.17.4.1
   CDP + Reduced thioredoxin → dCDP + Water + Oxidized thioredoxin  (cytosol)
   Genes: CPR_RS11785 or CPR_RS11790

21. Deoxyuridine Kinase (ATP:Deoxyuridine), EC 2.7.1.145, 2.7.1.21
   ATP + Deoxyuridine → ADP + dUMP + proton  (cytosol)
   Genes: CPR_RS10895

22. Thymidylate Synthase, EC 2.1.1.45
   dUMP + 5,10-Methylenetetrahydrofolate → 7,8-Dihydrofolate + dTMP  (cytosol)

23. DTMP Kinase, EC 2.7.4.12, 2.7.4.13, 2.7.4.9
   ATP + dTMP → ADP + dTDP  (cytosol)

24. adenylate kinase (dTTP)
   AMP + dTTP ⇌ ADP + dTDP  (cytosol)
   Genes: 289380.15.2311_17.peg

25. Nucleoside-Diphosphate Kinase (ATP:dTDP), EC 2.7.4.6
   ATP + dTDP ⇌ ADP + dTTP  (cytosol)
   Genes: CPR_RS09700

26. Deoxyuridine Phosphorylase, EC 2.4.2.1, 2.4.2.2, 2.4.2.3, 2.4.2.4
   Deoxyuridine + hydrogenphosphate ⇌ 2-Deoxy-D-ribose 1-phosphate + uracil  (cytosol)
   Genes: (CPR_RS12535 or CPR_RS06965) or CPR_RS08885

27. IMP Dehydrogenase, EC 1.1.1.205
   Water + IMP + Nicotinamide adenine dinucleotide → proton + Nicotinamide adenine dinucleotide - reduced + Xanthosine 5-phosphate  (cytosol)
   Genes: 289380.15.2201_19.peg

28. GMP Synthase, EC 6.3.5.2
   ATP + L-glutamine + Water + Xanthosine 5-phosphate → AMP + L-glutamate + GMP + 2 proton + Diphosphate  (cytosol)
   Genes: 289380.15.2094_17.peg or 289380.15.2202_17.peg

29. Guanylate Kinase (GMP:ATP), EC 2.7.4.8
   ATP + GMP ⇌ ADP + GDP  (cytosol)
   Genes: CPR_RS08595 or CPR_RS12235

30. guanylate kinase (GMPdATP), EC 2.7.4.8
   dATP + GMP ⇌ dADP + GDP  (cytosol)
   Genes: CPR_RS08595 or CPR_RS12235

31. adenylate kinase (dATP)
   AMP + dATP ⇌ ADP + dADP  (cytosol)
   Genes: 289380.15.2311_17.peg

32. Nucleoside-Diphosphate Kinase (ATP:dADP), EC 2.7.4.6
   ATP + dADP ⇌ ADP + dATP  (cytosol)
   Genes: CPR_RS09700

33. ATP:AMP Phosphotransferase Ec:2.7.4.11
   ATP + dAMP(2-) ⇌ ADP + dADP  (cytosol)
   Genes: CPR_RS11900

34. 5-Nucleotidase (GMP), EC 3.1.3.5
   GMP + Water → Guanosine + hydrogenphosphate  (cytosol)
   Genes: CPR_RS09595 or CPR_RS09590

35. 5-Nucleotidase (XMP), EC 3.1.3.5
   Water + Xanthosine 5-phosphate → hydrogenphosphate + xanthosine  (cytosol)
   Genes: CPR_RS09595 or CPR_RS09590

36. Purine-Nucleoside Phosphorylase (Xanthosine), EC 2.4.2.-, 2.4.2.1
   hydrogenphosphate + xanthosine ⇌ alpha-D-Ribose 1-phosphate + Xanthine  (cytosol)
   Genes: CPR_RS12535 or CPR_RS06965

37. Purine-Nucleoside Phosphorylase (Adenosine), EC 2.4.2.1
   Adenosine + hydrogenphosphate ⇌ Adenine + alpha-D-Ribose 1-phosphate  (cytosol)
   Genes: CPR_RS06965 or CPR_RS12535

38. Nucleoside-Diphosphate Kinase (ATP:GDP), EC 2.7.4.6
   ATP + GDP ⇌ ADP + GTP  (cytosol)
   Genes: CPR_RS09700

39. Nucleoside-Diphosphate Kinase (ATP:UDP), EC 2.7.4.6
   ATP + UDP ⇌ ADP + UTP  (cytosol)
   Genes: 289380.15.1915_16.peg

40. CTP Synthase (NH3), EC 6.3.4.2
   ATP + Ammonium + UTP → ADP + CTP + 2 proton + hydrogenphosphate  (cytosol)
   Genes: CPR_RS10915

41. UTPcytidine 5-phosphotransferase, EC 2.7.1.48
   Cytidine + UTP → CMP + proton + UDP  (cytosol)
   Genes: CPR_RS08705 or CPR_RS06745

42. ribonucleoside-triphosphate reductase (UTP), EC 1.17.4.2
   Reduced thioredoxin + UTP → dUTP + Water + Oxidized thioredoxin  (cytosol)
   Genes: CPR_RS12595

43. adenylate kinase (dUTP)
   AMP + dUTP ⇌ ADP + dUDP  (cytosol)
   Genes: 289380.15.2311_17.peg

44. Nucleoside-Diphosphate Kinase (ATP:dUDP), EC 2.7.4.6
   ATP + dUDP ⇌ ADP + dUTP  (cytosol)
   Genes: CPR_RS09700

45. Uridine triphosphate:AMP phosphotransferase, EC 2.7.4.10
   AMP + UTP ⇌ ADP + UDP  (cytosol)
   Genes: 289380.15.2311_17.peg

46. 5-Nucleotidase (AMP), EC 3.1.3.5
   AMP + Water → Adenosine + hydrogenphosphate  (cytosol)
   Genes: CPR_RS09595 or CPR_RS09590

47. Ribonucleoside-Diphosphate Reductase (ADP), EC 1.17.4.1
   ADP + Reduced thioredoxin → dADP + Water + Oxidized thioredoxin  (cytosol)
   Genes: CPR_RS11785 or CPR_RS11790

48. Ribonucleoside-Diphosphate Reductase (GDP), EC 1.17.4.1
   GDP + Reduced thioredoxin → dGDP + Water + Oxidized thioredoxin  (cytosol)
   Genes: CPR_RS11785 or CPR_RS11790

49. adenylate kinase (dGTP)
   AMP + dGTP ⇌ ADP + dGDP  (cytosol)
   Genes: 289380.15.2311_17.peg

50. Deoxyguanylate Kinase (dGMP:ATP), EC 2.7.4.12, 2.7.4.13, 2.7.4.8
   ATP + dGMP ⇌ ADP + dGDP  (cytosol)
   Genes: CPR_RS12235 or CPR_RS08595

51. Nucleoside-Diphosphate Kinase (ATP:dGDP), EC 2.7.4.6
   ATP + dGDP ⇌ ADP + dGTP  (cytosol)
   Genes: CPR_RS09700

52. Ribonucleoside-Diphosphate Reductase (UDP), EC 1.17.4.1
   Reduced thioredoxin + UDP → dUDP + Water + Oxidized thioredoxin  (cytosol)
   Genes: CPR_RS11785 or CPR_RS11790

53. ribonucleoside-triphosphate reductase (ATP), EC 1.17.4.2
   ATP + Reduced thioredoxin → dATP + Water + Oxidized thioredoxin  (cytosol)
   Genes: CPR_RS12595

54. ribonucleoside-triphosphate reductase (GTP), EC 1.17.4.2
   GTP + Reduced thioredoxin → dGTP + Water + Oxidized thioredoxin  (cytosol)
   Genes: CPR_RS12595

55. Sulfate Adenylyltransferase, EC 2.7.7.4
   ATP + proton + sulfate → 5-adenylyl sulfate(2-) + Diphosphate  (cytosol)
   Genes: 289380.15.1547_11.peg or 289380.15.1548_4.peg

56. Thymidine Kinase (ATP:Thymidine), EC 2.7.1.145, 2.7.1.21
   ATP + Thymidine → ADP + dTMP + proton  (cytosol)
   Genes: CPR_RS10895

57. uridylate kinase (UMP), EC 2.7.4.22
   ATP + UMP → ADP + UDP  (cytosol)
   Genes: 289380.15.1648_15.peg

58. ITPcytidine 5-phosphotransferase, EC 2.7.4.14
   Cytidine + ITP(3-) → CMP + proton + IDP(3-)  (cytosol)
   Genes: CPR_RS05800

59. Nucleoside-Diphosphate Kinase (ATP:IDP), EC 2.7.4.6
   ATP + IDP(3-) ⇌ ADP + ITP(3-)  (cytosol)
   Genes: CPR_RS09700

60. Deoxyadenosine Deaminase, EC 3.5.4.4
   2-deoxyadenosine + Water + proton → Deoxyinosine + Ammonium  (cytosol)
   Genes: CPR_RS12590

61. Deoxyadenosine Kinase, EC 2.7.1.145, 2.7.1.74, 2.7.1.76
   ATP + 2-deoxyadenosine → ADP + dAMP(2-) + proton  (cytosol)
   Genes: CPR_RS00370 and CPR_RS00370

62. 5-Nucleotidase (dAMP), EC 3.1.3.5, 3.1.3.89
   dAMP(2-) + Water → 2-deoxyadenosine + hydrogenphosphate  (cytosol)
   Genes: CPR_RS09590 or CPR_RS09595

63. 5-Nucleotidase (dGMP), EC 3.1.3.5, 3.1.3.89
   dGMP + Water → Deoxyguanosine + hydrogenphosphate  (cytosol)
   Genes: CPR_RS09590 or CPR_RS09595

64. ATP:Deoxyguanosine 5-Phosphotransferase, EC 2.7.1.113
   ATP + Deoxyguanosine → ADP + dGMP + proton  (cytosol)
   Genes: CPR_RS00370 and CPR_RS00370

Subsystem: Nucleotide interconversion